One subsystem of Citrobacter_youngae_Metacyc (JunGeng/Microbiota-D3), a genome-scale metabolic model of Citrobacter youngae: 9 reactions and 12 genes.

1. fructose-1,6-bisphosphatase;fructose 1,6-bisphosphatase;fructose-1,6-biphosphate phosphatase, EC 3.1.3.11
   beta-D-fructose 1,6-bisphosphate + H2O -> beta-D-fructofuranose 6-phosphate + phosphate  (system)
   Genes: fbp [WP_048212854.1] or QRZ63_RS06955 [WP_061067554.1] or WP_124021485.1 or WP_124021989.1

2. transketolase;D-fructose 6-phosphate:D-glyceraldehyde-3-phosphate glycolaldehydetransferase, EC 2.2.1.1
   D-erythrose 4-phosphate + D-xylulose 5-phosphate <-> beta-D-fructofuranose 6-phosphate + D-glyceraldehyde 3-phosphate  (system)
   Genes: tkt [WP_048213189.1] or WP_061068314.1

3. fructose-bisphosphate aldolase;fructose-1,6-bisphosphate aldolase;D-fructose-1,6-bisphosphate D-glyceraldehyde-3-phosphate-lyase (glycerone-phosphate-forming);fructose bisphosphate aldolase;D-fructose 1,6-bisphosphate aldolase, EC 4.1.2.13
   beta-D-fructose 1,6-bisphosphate <-> glycerone phosphate + D-glyceraldehyde 3-phosphate  (system)
   Genes: fbaA [WP_003027029.1] or fbaB [WP_005129139.1]

4. triose phosphate isomerase;D-glyceraldehyde-3-phosphate aldose-ketose-isomerase;triosephosphate isomerase;triose-phosphate isomerase, EC 5.3.1.1
   D-glyceraldehyde 3-phosphate <-> glycerone phosphate  (system)
   Genes: tpiA [WP_003028783.1]

5. sedoheptulose-1,7-bisphosphate aldolase;sedoheptulose bisphosphate aldolase
   glycerone phosphate + D-erythrose 4-phosphate <-> D-sedoheptulose 1,7-bisphosphate  (system)
   Genes: fbaA [WP_003027029.1]

6. transketolase;sedoheptulose-7-phosphate:D-glyceraldehyde-3-phosphate glycoaldehyde transferase, EC 2.2.1.1
   Sedoheptulose7-phosphate + D-glyceraldehyde 3-phosphate <-> ribose-5-phosphate + D-xylulose 5-phosphate  (system)
   Genes: tkt [WP_048213189.1] or WP_061068314.1

7. ribose-5-phosphate isomerase;ribose-5-phosphate isomerase A;ribose 5-phosphate isomerase, EC 5.3.1.6
   ribose-5-phosphate <-> D-ribulose 5-phosphate  (system)
   Genes: rpiA [WP_086523812.1]

8. ribulose-phosphate 3-epimerase;ribulose phosphate 3-epimerase;pentose-5-phosphate 3-epimerase, EC 5.1.3.1
   D-ribulose 5-phosphate <-> D-xylulose 5-phosphate  (system)
   Genes: rpe [WP_040231743.1]

9. phosphoglycerate kinase;3-phosphoglycerate kinase, EC 2.7.2.3
   ATP + 3-phospho-D-glycerate <-> ADP + 3-phospho-D-glyceroyl-phosphate  (system)
   Genes: pgk [WP_003027032.1]

Genes: fbp, QRZ63_RS06955, WP_124021485.1, WP_124021989.1, fbaA, fbaB, tkt, WP_061068314.1, rpe, rpiA, tpiA, pgk

Subsystem: Calvin-Benson-Bassham cycle